A KEGG organism pathway
Organism: Neurospora tetrasperma (Eukaryotes > Fungi > Ascomycetes > Sordariomycetes) (part 8 of 11)
The steps and any description are KEGG's general ones. This genome's genes are matched to them by orthology.

[Further reactions]
- Sinapate <=> Sinapoyl-CoA. ATP + Sinapate + CoA <=> AMP + Diphosphate + Sinapoyl-CoA (R02221, EC 6.2.1.12). Catalysed by 4-coumarate--CoA ligase: NEUTE1DRAFT_97785.
- 5-Hydroxyferulic acid <=> 5-Hydroxyferuloyl-CoA. 5-Hydroxyferulic acid + CoA + ATP <=> 5-Hydroxyferuloyl-CoA + AMP + Diphosphate (R06583, EC 6.2.1.12). Catalysed by 4-coumarate--CoA ligase: NEUTE1DRAFT_97785.
- 4-Coumaryl alcohol <=> p-Hydroxyphenyl lignin (R04007, EC 1.11.1.21). Catalysed by catalase-peroxidase: NEUTE1DRAFT_86594.
- Coniferyl alcohol <=> Guaiacyl lignin (R02596, EC 1.11.1.21). Catalysed by catalase-peroxidase: NEUTE1DRAFT_86594.
- Sinapyl alcohol <=> Syringyl lignin (R03919, EC 1.11.1.21). Catalysed by catalase-peroxidase: NEUTE1DRAFT_86594.
- D-Ribulose 5-phosphate <=> D-Ribulose. ATP + D-Ribulose <=> ADP + D-Ribulose 5-phosphate (R01526, EC 2.7.1.47). Catalysed by D-ribulokinase: NEUTE1DRAFT_147150 (NEUTE1DRAFT147150).
- GMP <=> GDP. GDP + H2O <=> GMP + Orthophosphate (R00328, EC 3.6.1.5). Catalysed by Golgi apyrase: NEUTE1DRAFT_79731.
- GDP <=> GTP. GTP + H2O <=> GDP + Orthophosphate (R00335, EC 3.6.1.5). Catalysed by Golgi apyrase: NEUTE1DRAFT_79731.
- Guanosine 3'-diphosphate 5'-triphosphate <=> Guanosine 3',5'-bis(diphosphate). Guanosine 3'-diphosphate 5'-triphosphate + H2O <=> Guanosine 3',5'-bis(diphosphate) + Orthophosphate (R03409, EC 3.6.1.11). Catalysed by exopolyphosphatase: NEUTE1DRAFT_121091 (NEUTE1DRAFT121091).
- GDP <=> GTP. GTP + Pyruvate <=> GDP + Phosphoenolpyruvate (R00430, EC 2.7.1.40). Catalysed by pyruvate kinase: NEUTE1DRAFT_117768.
- GTP <=> 3',5'-Cyclic GMP. GTP <=> 3',5'-Cyclic GMP + Diphosphate (R00434, EC 4.6.1.1). Catalysed by adenylate cyclase: NEUTE1DRAFT_149962 (NEUTE1DRAFT149962).
- 1,7-Dimethylxanthine <=> 1,7-Dimethyluric acid. 1,7-Dimethylxanthine + Oxygen + H2O <=> 1,7-Dimethyluric acid + Hydrogen peroxide (R07977, EC 1.17.3.2). Catalysed by xanthine dehydrogenase/oxidase: NEUTE1DRAFT_130703.
- dGTP <=> dGMP. dGTP + H2O <=> dGMP + Diphosphate (R01855, EC 3.6.1.-). Catalysed by XTP/dITP diphosphohydrolase: NEUTE1DRAFT_56913 (NEUTE1DRAFT56913).
- Deoxyguanosine <=> dGMP. dGMP + H2O <=> Deoxyguanosine + Orthophosphate (R01968, EC 3.1.3.89). Catalysed by 5'-deoxynucleotidase: NEUTE1DRAFT_79310 (NEUTE1DRAFT79310).
- Tetrahydrofolate <=> 10-Formyltetrahydrofolate. 10-Formyltetrahydrofolate + H2O <=> Formate + Tetrahydrofolate (R00944, EC 3.5.1.10). Catalysed by formyltetrahydrofolate deformylase: NEUTE1DRAFT_70036 (NEUTE1DRAFT70036).
- 5,10-Methylenetetrahydrofolate <=> 5-Methyltetrahydrofolate. 5-Methyltetrahydrofolate + NADP+ <=> 5,10-Methylenetetrahydrofolate + NADPH + H+ (R01224, EC 1.5.1.53). Catalysed by methylenetetrahydrofolate reductase (NADPH): NEUTE1DRAFT_128536 (NEUTE1DRAFT128536), NEUTE1DRAFT_57029 (NEUTE1DRAFT57029).
- Folinic acid <=> 5,10-Methenyltetrahydrofolate. ATP + Folinic acid + H+ <=> ADP + Orthophosphate + 5,10-Methenyltetrahydrofolate (R02301, EC 6.3.3.2). Catalysed by 5-formyltetrahydrofolate cyclo-ligase: NEUTE1DRAFT_116436 (NEUTE1DRAFT116436).
- Tetrahydrofolate <=> 10-Formyltetrahydrofolate. L-Methionyl-tRNA + 10-Formyltetrahydrofolate <=> Tetrahydrofolate + N-Formylmethionyl-tRNA (R03940, EC 2.1.2.9). Catalysed by methionyl-tRNA formyltransferase: NEUTE1DRAFT_119463 (NEUTE1DRAFT119463).
- Tetrahydrofolate <=> 5,10-Methenyltetrahydrofolate. 5'-Phosphoribosylglycinamide + 5,10-Methenyltetrahydrofolate + H2O <=> 5'-Phosphoribosyl-N-formylglycinamide + Tetrahydrofolate (R04326, EC 2.1.2.2). Catalysed by phosphoribosylglycinamide formyltransferase: NEUTE1DRAFT_118621.
- L-Methionine <=> 4-Methylthio-2-oxobutanoic acid. L-Methionine + H2O + Oxygen <=> 4-Methylthio-2-oxobutanoic acid + Ammonia + Hydrogen peroxide (R00648, EC 1.4.3.2). Catalysed by L-amino-acid oxidase: NEUTE1DRAFT_76687.
- Thiosulfate <=> Sulfite. Thiosulfate + Cyanide ion <=> Sulfite + Thiocyanate (R01931, EC 2.8.1.1). Catalysed by thiosulfate/3-mercaptopyruvate sulfurtransferase: NEUTE1DRAFT_123894.
- Sulfate <=> Adenylyl sulfate. ADP + Sulfate <=> Orthophosphate + Adenylyl sulfate (R00530, EC 2.7.7.5). Catalysed by sulfate adenylyltransferase (ADP) / ATP adenylyltransferase: NEUTE1DRAFT_82743 (NEUTE1DRAFT82743).
- Adenylyl sulfate <=> P1,P4-Bis(5'-adenosyl)tetraphosphate. Adenylyl sulfate + ATP <=> Sulfate + P1,P4-Bis(5'-adenosyl)tetraphosphate (R01618, EC 2.7.7.53). Catalysed by sulfate adenylyltransferase (ADP) / ATP adenylyltransferase: NEUTE1DRAFT_82743.
- ADP <=> AMP. ADP + H2O <=> AMP + Orthophosphate (R00122, EC 3.6.1.5). Catalysed by Golgi apyrase: NEUTE1DRAFT_79731.
- AMP <=> Adenosine. ATP + Adenosine <=> ADP + AMP (R00185, EC 2.7.1.20). Catalysed by adenosine kinase: NEUTE1DRAFT_63665 (NEUTE1DRAFT63665).
- AMP <=> Adenine. AMP + Diphosphate <=> Adenine + 5-Phospho-alpha-D-ribose 1-diphosphate (R00190, EC 2.4.2.7). Catalysed by adenine phosphoribosyltransferase: NEUTE1DRAFT_55736 (NEUTE1DRAFT55736).
- P1,P4-Bis(5'-adenosyl)tetraphosphate <=> ADP. ADP + ATP <=> Orthophosphate + P1,P4-Bis(5'-adenosyl)tetraphosphate (R00126, EC 2.7.7.53). Catalysed by sulfate adenylyltransferase (ADP) / ATP adenylyltransferase: NEUTE1DRAFT_82743.
- ATP <=> 3',5'-Cyclic AMP. ATP <=> 3',5'-Cyclic AMP + Diphosphate (R00089, EC 4.6.1.1). Catalysed by adenylate cyclase: NEUTE1DRAFT_149962.
- dATP <=> dADP. dATP + Pyruvate <=> dADP + Phosphoenolpyruvate (R01138, EC 2.7.1.40). Catalysed by pyruvate kinase: NEUTE1DRAFT_117768.
- dADP <=> dAMP. ATP + dAMP <=> ADP + dADP (R01547, EC 2.7.4.3). Catalysed by adenylate kinase: NEUTE1DRAFT_122918; adenylate kinase: NEUTE1DRAFT_56911.
- dAMP <=> Deoxyadenosine. dAMP + H2O <=> Deoxyadenosine + Orthophosphate (R02088, EC 3.1.3.89). Catalysed by 5'-deoxynucleotidase: NEUTE1DRAFT_79310.
- Deoxyadenosine <=> Deoxyinosine. Deoxyadenosine + H2O <=> Deoxyinosine + Ammonia (R02556, EC 3.5.4.4). Catalysed by adenosine deaminase CECR1: NEUTE1DRAFT_69098, NEUTE1DRAFT_77441.
- Sulfite <=> Sulfate. Sulfite + Oxygen + H2O <=> Sulfate + Hydrogen peroxide (R00533, EC 1.8.3.1). Catalysed by sulfite oxidase: NEUTE1DRAFT_123662 (NEUTE1DRAFT123662), NEUTE1DRAFT_60620 (NEUTE1DRAFT60620).
- Hydrogen sulfide <=> S-Sulfanylglutathione. Hydrogen sulfide + Glutathione + Quinone <=> S-Sulfanylglutathione + Hydroquinone (R11929, EC 1.8.5.8). Catalysed by eukaryotic sulfide quinone oxidoreductase: NEUTE1DRAFT_68211 (NEUTE1DRAFT68211).
- L-Methionine <=> L-Methionine S-oxide. L-Methionine + Thioredoxin disulfide + H2O <=> L-Methionine S-oxide + Thioredoxin (R02025, EC 1.8.4.14). Catalysed by L-methionine (R)-S-oxide reductase: NEUTE1DRAFT_107492 (NEUTE1DRAFT107492).
- 1-(5'-Phosphoribosyl)-5-amino-4-imidazolecarboxamide <=> 5-Amino-4-imidazolecarboxyamide. 1-(5'-Phosphoribosyl)-5-amino-4-imidazolecarboxamide + Diphosphate <=> 5-Amino-4-imidazolecarboxyamide + 5-Phospho-alpha-D-ribose 1-diphosphate (R04378, EC 2.4.2.7). Catalysed by adenine phosphoribosyltransferase: NEUTE1DRAFT_55736.
- Dimethylallyl diphosphate <=> tRNA containing 6-isopentenyladenosine. Dimethylallyl diphosphate + tRNA adenine <=> Diphosphate + tRNA containing 6-isopentenyladenosine (R01122, EC 2.5.1.75). Catalysed by tRNA dimethylallyltransferase: NEUTE1DRAFT_128100 (NEUTE1DRAFT128100).
- 3-Methyl-2-oxobutanoic acid <=> [Dihydrolipoyllysine-residue (2-methylpropanoyl)transferase] S-(2-methylpropanoyl)dihydrolipoyllysine. 3-Methyl-2-oxobutanoic acid + Enzyme N6-(lipoyl)lysine <=> [Dihydrolipoyllysine-residue (2-methylpropanoyl)transferase] S-(2-methylpropanoyl)dihydrolipoyllysine + CO2 (R01701, EC 1.2.4.4). Catalysed by 2-oxoisovalerate dehydrogenase E1 component subunit alpha: NEUTE1DRAFT_124643; 2-oxoisovalerate dehydrogenase E1 component subunit beta: NEUTE1DRAFT_88048.
- 2-Oxobutanoate <=> 2-(alpha-Hydroxypropyl)thiamine diphosphate. 2-Oxobutanoate + Thiamin diphosphate <=> 2-(alpha-Hydroxypropyl)thiamine diphosphate + CO2 (R10996, EC 1.2.4.4). Catalysed by 2-oxoisovalerate dehydrogenase E1 component subunit alpha: NEUTE1DRAFT_124643; 2-oxoisovalerate dehydrogenase E1 component subunit beta: NEUTE1DRAFT_88048.
- 2-(alpha-Hydroxypropyl)thiamine diphosphate <=> Enzyme N6-(S-propyldihydrolipoyl)lysine. 2-(alpha-Hydroxypropyl)thiamine diphosphate + Enzyme N6-(lipoyl)lysine <=> Enzyme N6-(S-propyldihydrolipoyl)lysine + Thiamin diphosphate (R10997, EC 1.2.4.4). Catalysed by 2-oxoisovalerate dehydrogenase E1 component subunit alpha: NEUTE1DRAFT_124643; 2-oxoisovalerate dehydrogenase E1 component subunit beta: NEUTE1DRAFT_88048.
- (S)-3-Methyl-2-oxopentanoic acid <=> [Dihydrolipoyllysine-residue (2-methylpropanoyl)transferase] S-(2-methylbutanoyl)dihydrolipoyllysine. (S)-3-Methyl-2-oxopentanoic acid + Enzyme N6-(lipoyl)lysine <=> [Dihydrolipoyllysine-residue (2-methylpropanoyl)transferase] S-(2-methylbutanoyl)dihydrolipoyllysine + CO2 (R04225, EC 1.2.4.4). Catalysed by 2-oxoisovalerate dehydrogenase E1 component subunit alpha: NEUTE1DRAFT_124643; 2-oxoisovalerate dehydrogenase E1 component subunit beta: NEUTE1DRAFT_88048.
- (S)-2-Methylbutanoyl-CoA <=> [Dihydrolipoyllysine-residue (2-methylpropanoyl)transferase] S-(2-methylbutanoyl)dihydrolipoyllysine. (S)-2-Methylbutanoyl-CoA + Enzyme N6-(dihydrolipoyl)lysine <=> CoA + [Dihydrolipoyllysine-residue (2-methylpropanoyl)transferase] S-(2-methylbutanoyl)dihydrolipoyllysine (R03174, EC 2.3.1.168). Catalysed by 2-oxoisovalerate dehydrogenase E2 component (dihydrolipoyl transacylase): NEUTE1DRAFT_91800.
- D-Fructose <=> D-Fructose 6-phosphate. ATP + D-Fructose <=> ADP + D-Fructose 6-phosphate (R00760, EC 2.7.1.1). Catalysed by hexokinase: NEUTE1DRAFT_119084, NEUTE1DRAFT_126829, NEUTE1DRAFT_87040.
- D-Fructose <=> D-Fructose 1-phosphate. ATP + D-Fructose <=> ADP + D-Fructose 1-phosphate (R00866, EC 2.7.1.3). Catalysed by ketohexokinase: NEUTE1DRAFT_144445 (NEUTE1DRAFT144445).
- D-Fructose 1-phosphate <=> Glycerone phosphate. D-Fructose 1-phosphate <=> Glycerone phosphate + D-Glyceraldehyde (R02568, EC 4.1.2.13). Catalysed by fructose-bisphosphate aldolase, class II: NEUTE1DRAFT_116181, NEUTE1DRAFT_121215.
- alpha-D-Glucose <=> beta-D-Glucose (R01602, EC 5.1.3.3). Catalysed by aldose 1-epimerase: NEUTE1DRAFT_102663, NEUTE1DRAFT_122853, NEUTE1DRAFT_66801.
- beta-D-Glucose <=> beta-D-Glucose 6-phosphate. ATP + beta-D-Glucose <=> ADP + beta-D-Glucose 6-phosphate (R01600, EC 2.7.1.1). Catalysed by hexokinase: NEUTE1DRAFT_119084, NEUTE1DRAFT_126829, NEUTE1DRAFT_87040.
- alpha-D-Glucose <=> Dextrin. Dextrin + H2O <=> D-Glucose + Dextrin (R01791, EC 3.2.1.10, 3.2.1.3). Catalysed by glucoamylase: NEUTE1DRAFT_117282 (NEUTE1DRAFT117282); oligo-1,6-glucosidase: NEUTE1DRAFT_38613 (NEUTE1DRAFT38613).
- CTP <=> CMP. CTP + H2O <=> CMP + Diphosphate (R00515, EC 3.6.1.-). Catalysed by nucleoside triphosphate pyrophosphatase: NEUTE1DRAFT_72572 (NEUTE1DRAFT72572).
- Cytidine <=> Uridine. Cytidine + H2O <=> Uridine + Ammonia (R01878, EC 3.5.4.5). Catalysed by cytidine deaminase: NEUTE1DRAFT_149946 (NEUTE1DRAFT149946).
- Uridine <=> Uracil. Uridine + H2O <=> Uracil + D-Ribose (R01080, EC 3.2.2.3). Catalysed by uridine nucleosidase: NEUTE1DRAFT_132569 (NEUTE1DRAFT132569).
- Uracil <=> Cytosine. Cytosine + H2O <=> Uracil + Ammonia (R00974, EC 3.5.4.1). Catalysed by cytosine/creatinine deaminase: NEUTE1DRAFT_71766 (NEUTE1DRAFT71766).
- Malonate <=> Malonyl-CoA. ATP + Malonate + CoA <=> AMP + Diphosphate + Malonyl-CoA (R12300, EC 6.2.1.76, 6.2.1.-). Catalysed by malonyl-CoA/methylmalonyl-CoA synthetase: NEUTE1DRAFT_70536.
- Uracil <=> Pseudouridine 5'-phosphate. Uracil + D-Ribose 5-phosphate <=> Pseudouridine 5'-phosphate + H2O (R01055, EC 4.2.1.70). Catalysed by pseudouridylate synthase / pseudouridine kinase: NEUTE1DRAFT_150742 (NEUTE1DRAFT150742).
- CMP <=> Cytidine. ATP + Cytidine <=> ADP + CMP (R00513, EC 2.7.1.48). Catalysed by uridine kinase: NEUTE1DRAFT_80529 (NEUTE1DRAFT80529).
- CMP <=> Cytidine. UTP + Cytidine <=> UDP + CMP (R00516). Catalysed by uridine kinase: NEUTE1DRAFT_80529.
- CMP <=> Cytidine. GTP + Cytidine <=> GDP + CMP (R00517, EC 2.7.1.48). Catalysed by uridine kinase: NEUTE1DRAFT_80529.
- CMP <=> Cytidine. dATP + Cytidine <=> dADP + CMP (R01548). Catalysed by uridine kinase: NEUTE1DRAFT_80529.
- CMP <=> Cytidine. dGTP + Cytidine <=> dGDP + CMP (R02091). Catalysed by uridine kinase: NEUTE1DRAFT_80529.
- CMP <=> Cytidine. dCTP + Cytidine <=> dCDP + CMP (R02371). Catalysed by uridine kinase: NEUTE1DRAFT_80529.
- CMP <=> Cytidine. dUTP + Cytidine <=> dUDP + CMP (R02372). Catalysed by uridine kinase: NEUTE1DRAFT_80529.
- CTP <=> CDP. CTP + H2O <=> CDP + Orthophosphate (R00569, EC 3.6.1.5). Catalysed by Golgi apyrase: NEUTE1DRAFT_79731.
- CDP <=> CMP. ATP + CMP <=> ADP + CDP (R00512, EC 2.7.4.14). Catalysed by UMP-CMP kinase: NEUTE1DRAFT_16968, NEUTE1DRAFT_93151.
- CDP <=> CMP. CDP + H2O <=> CMP + Orthophosphate (R00514, EC 3.6.1.5). Catalysed by Golgi apyrase: NEUTE1DRAFT_79731.
- UTP <=> UDP. UTP + H2O <=> UDP + Orthophosphate (R00159, EC 3.6.1.5). Catalysed by Golgi apyrase: NEUTE1DRAFT_79731.
- dUDP <=> dUMP. ATP + dUMP <=> ADP + dUDP (R02098, EC 2.7.4.9). Catalysed by dTMP kinase: NEUTE1DRAFT_77740.
- dUMP <=> dCMP. dCMP + H2O <=> dUMP + Ammonia (R01663, EC 3.5.4.12). Catalysed by dCMP deaminase: NEUTE1DRAFT_127453 (NEUTE1DRAFT127453).
- L-Lysine <=> (3S)-3,6-Diaminohexanoate (R00461, EC 5.4.3.2). Catalysed by lysine 2,3-aminomutase: NEUTE1DRAFT_114872 (NEUTE1DRAFT114872).
- D-Proline <=> 1-Pyrroline-2-carboxylate. D-Proline + Oxygen <=> 1-Pyrroline-2-carboxylate + Hydrogen peroxide (R02894, EC 1.4.3.3). Catalysed by D-amino-acid oxidase: NEUTE1DRAFT_78436.
- Cadaverine <=> 5-Aminopentanal. Cadaverine + H2O + Oxygen <=> 5-Aminopentanal + Ammonia + Hydrogen peroxide (R06740, EC 1.4.3.21). Catalysed by primary-amine oxidase: NEUTE1DRAFT_85409 (NEUTE1DRAFT85409), NEUTE1DRAFT_87576 (NEUTE1DRAFT87576).
- (S)-2,3,4,5-Tetrahydropyridine-2-carboxylate <=> L-Pipecolate. L-Pipecolate + Oxygen <=> (S)-2,3,4,5-Tetrahydropyridine-2-carboxylate + Hydrogen peroxide (R02204, EC 1.5.3.7). Catalysed by sarcosine oxidase / L-pipecolate oxidase: NEUTE1DRAFT_87136.
- L-Serine <=> Dehydroalanine. L-Serine <=> Dehydroalanine + H2O (R00590, EC 4.3.1.17). Catalysed by L-serine/L-threonine ammonia-lyase: NEUTE1DRAFT_76967.
- L-Serine <=> L-Cysteine. L-Serine + Hydrogen sulfide <=> L-Cysteine + H2O (R00891, EC 4.2.1.22). Catalysed by cystathionine beta-synthase: NEUTE1DRAFT_64117.
- L-Serine <=> 5,10-Methylenetetrahydromethanopterin. L-Serine + 5,6,7,8-Tetrahydromethanopterin <=> 5,10-Methylenetetrahydromethanopterin + Glycine + H2O (R09099, EC 2.1.2.1). Catalysed by glycine hydroxymethyltransferase: NEUTE1DRAFT_117868, NEUTE1DRAFT_67972.
- UDP-N-acetyl-alpha-D-glucosamine <=> Chitin. UDP-N-acetyl-alpha-D-glucosamine + Chitin <=> UDP + Chitin (R02335, EC 2.4.1.16). Catalysed by chitin synthase: NEUTE1DRAFT_121615 (NEUTE1DRAFT121615), NEUTE1DRAFT_127954 (NEUTE1DRAFT127954), NEUTE1DRAFT_60883 (NEUTE1DRAFT60883), NEUTE1DRAFT_60887 (NEUTE1DRAFT60887), NEUTE1DRAFT_72792 (NEUTE1DRAFT72792), NEUTE1DRAFT_75235 (NEUTE1DRAFT75235), NEUTE1DRAFT_80490 (NEUTE1DRAFT80490).
- Chitin <=> N-Acetyl-D-glucosamine. Chitin + H2O <=> N-Acetyl-D-glucosamine + Chitin (R01206, EC 3.2.1.14, 3.2.1.231). Catalysed by chitinase: NEUTE1DRAFT_105586 (NEUTE1DRAFT105586), NEUTE1DRAFT_123756 (NEUTE1DRAFT123756), NEUTE1DRAFT_38357 (NEUTE1DRAFT38357), NEUTE1DRAFT_39580 (NEUTE1DRAFT39580), NEUTE1DRAFT_54400 (NEUTE1DRAFT54400); exo-chitodextrinase (reducing end): NEUTE1DRAFT_123891 (NEUTE1DRAFT123891).
- Chitin <=> Chitobiose. Chitin + H2O <=> Chitobiose + Chitin (R02334, EC 3.2.1.14). Catalysed by chitinase: NEUTE1DRAFT_105586, NEUTE1DRAFT_123756, NEUTE1DRAFT_38357, NEUTE1DRAFT_39580, NEUTE1DRAFT_54400.
- Chitobiose <=> N-Acetyl-D-glucosamine. Chitobiose + H2O <=> 2 N-Acetyl-D-glucosamine (R00022, EC 3.2.1.52). Catalysed by beta-N-acetylhexosaminidase: NEUTE1DRAFT_124384 (NEUTE1DRAFT124384); hexosaminidase: NEUTE1DRAFT_114431.
- Uroporphyrinogen I <=> Coproporphyrinogen I. Uroporphyrinogen I <=> Coproporphyrinogen I + 4 CO2 (R04972, EC 4.1.1.37). Catalysed by uroporphyrinogen decarboxylase: NEUTE1DRAFT_93266.
- Heme <=> Cytochrome c. Cytochrome c <=> Apocytochrome c + Heme (R02480, EC 4.4.1.17). Catalysed by cytochrome c heme-lyase: NEUTE1DRAFT_131836 (NEUTE1DRAFT131836), NEUTE1DRAFT_86485 (NEUTE1DRAFT86485).
- Heme <=> Heme O. Heme + H2O + trans,trans-Farnesyl diphosphate <=> Heme O + Diphosphate (R07411, EC 2.5.1.141). Catalysed by heme o synthase: NEUTE1DRAFT_147903 (NEUTE1DRAFT147903).
- Heme O <=> Heme A. Heme O + H2O + 2 Acceptor <=> Heme A + 2 Reduced acceptor (R07412, EC 1.17.99.9). Catalysed by heme a synthase: NEUTE1DRAFT_87247 (NEUTE1DRAFT87247).
- L-Proline <=> Hydroxyproline. L-Proline + 2-Oxoglutarate + Oxygen <=> Hydroxyproline + Succinate + CO2 (R01252, EC 1.14.11.2). Catalysed by prolyl 4-hydroxylase: NEUTE1DRAFT_122243 (NEUTE1DRAFT122243).
- Hydroxyproline <=> L-1-Pyrroline-3-hydroxy-5-carboxylate. Hydroxyproline + NAD+ <=> L-1-Pyrroline-3-hydroxy-5-carboxylate + NADH + H+ (R03291, EC 1.5.1.2). Catalysed by pyrroline-5-carboxylate reductase: NEUTE1DRAFT_129449.
- Hydroxyproline <=> L-1-Pyrroline-3-hydroxy-5-carboxylate. Hydroxyproline + NADP+ <=> L-1-Pyrroline-3-hydroxy-5-carboxylate + NADPH + H+ (R03293, EC 1.5.1.2). Catalysed by pyrroline-5-carboxylate reductase: NEUTE1DRAFT_129449.
- alpha-D-Ribose 1-phosphate <=> D-Ribose 5-phosphate (R01057, EC 5.4.2.2). Catalysed by phosphoglucomutase: NEUTE1DRAFT_118962.
- UMP <=> UTP. UTP + H2O <=> UMP + Diphosphate (R00662, EC 3.6.1.-). Catalysed by nucleoside triphosphate pyrophosphatase: NEUTE1DRAFT_72572.
- UMP <=> Uracil. UMP + Diphosphate <=> Uracil + 5-Phospho-alpha-D-ribose 1-diphosphate (R00966, EC 2.4.2.9). Catalysed by uracil phosphoribosyltransferase: NEUTE1DRAFT_115747 (NEUTE1DRAFT115747), NEUTE1DRAFT_146224 (NEUTE1DRAFT146224).
- UMP <=> Uridine. UTP + Uridine <=> UDP + UMP (R00967). Catalysed by uridine kinase: NEUTE1DRAFT_80529.
- UMP <=> Uridine. GTP + Uridine <=> GDP + UMP (R00968, EC 2.7.1.48). Catalysed by uridine kinase: NEUTE1DRAFT_80529.
- UMP <=> Uridine. ITP + Uridine <=> IDP + UMP (R00970). Catalysed by uridine kinase: NEUTE1DRAFT_80529.
- UMP <=> Uridine. dGTP + Uridine <=> dGDP + UMP (R01880). Catalysed by uridine kinase: NEUTE1DRAFT_80529.
- UMP <=> Uridine. dTTP + Uridine <=> dTDP + UMP (R02097). Catalysed by uridine kinase: NEUTE1DRAFT_80529.
- UMP <=> Uridine. dCTP + Uridine <=> dCDP + UMP (R02327). Catalysed by uridine kinase: NEUTE1DRAFT_80529.
- UMP <=> Uridine. dUTP + Uridine <=> dUDP + UMP (R02332). Catalysed by uridine kinase: NEUTE1DRAFT_80529.
- Riboflavin <=> FMN. FMN + H2O <=> Riboflavin + Orthophosphate (R00548, EC 3.1.3.2). Catalysed by acid phosphatase: NEUTE1DRAFT_62466; low molecular weight phosphotyrosine protein phosphatase: NEUTE1DRAFT_56251.
- Thiamin diphosphate <=> Thiamin triphosphate. Thiamin diphosphate + ADP <=> Thiamin triphosphate + AMP (R11319, EC 2.7.4.3). Catalysed by adenylate kinase: NEUTE1DRAFT_122918.
- 1-Phosphatidyl-D-myo-inositol <=> Inositol 1-phosphate. 1-Phosphatidyl-D-myo-inositol + H2O <=> Inositol 1-phosphate + 1,2-Diacyl-sn-glycerol (R03332, EC 3.1.4.11, 4.6.1.13). Catalysed by 1-phosphatidylinositol phosphodiesterase: NEUTE1DRAFT_149986 (NEUTE1DRAFT149986), NEUTE1DRAFT_63869 (NEUTE1DRAFT63869); phosphatidylinositol phospholipase C, delta: NEUTE1DRAFT_127609.
- Inositol 1-phosphate <=> myo-Inositol. Inositol 1-phosphate + H2O <=> myo-Inositol + Orthophosphate (R01185, EC 3.1.3.25). Catalysed by myo-inositol-1(or 4)-monophosphatase: NEUTE1DRAFT_79077, NEUTE1DRAFT_85824.
- myo-Inositol + CDP-diacylglycerol <=> 1-Phosphatidyl-D-myo-inositol. CDP-diacylglycerol + myo-Inositol <=> CMP + 1-Phosphatidyl-D-myo-inositol (R01802, EC 2.7.8.11). Catalysed by CDP-diacylglycerol--inositol 3-phosphatidyltransferase: NEUTE1DRAFT_90572 (NEUTE1DRAFT90572).
- 1-Phosphatidyl-D-myo-inositol <=> 1-Phosphatidyl-1D-myo-inositol 3-phosphate. ATP + 1-Phosphatidyl-D-myo-inositol <=> ADP + 1-Phosphatidyl-1D-myo-inositol 3-phosphate (R03362, EC 2.7.1.137). Catalysed by phosphatidylinositol 3-kinase: NEUTE1DRAFT_133965 (NEUTE1DRAFT133965).
- 1-Phosphatidyl-D-myo-inositol <=> 1-Phosphatidyl-1D-myo-inositol 4-phosphate. 1-Phosphatidyl-1D-myo-inositol 4-phosphate + H2O <=> 1-Phosphatidyl-D-myo-inositol + Orthophosphate (R11680, EC 3.1.3.-). Catalysed by phosphatidylinositol 4-phosphatase: NEUTE1DRAFT_71397 (NEUTE1DRAFT71397).
- 1-Phosphatidyl-1D-myo-inositol 4-phosphate <=> 1-Phosphatidyl-D-myo-inositol 4,5-bisphosphate. 1-Phosphatidyl-D-myo-inositol 4,5-bisphosphate + H2O <=> 1-Phosphatidyl-1D-myo-inositol 4-phosphate + Orthophosphate (R04404, EC 3.1.3.36). Catalysed by inositol polyphosphate 5-phosphatase INPP5B/F: NEUTE1DRAFT_120100 (NEUTE1DRAFT120100); synaptojanin: NEUTE1DRAFT_90897 (NEUTE1DRAFT90897).
- (GlcN)1 (Ino(acyl)-P)1 (Man)3 (EtN)1 (P)1 <=> (GlcN)1 (Ino(acyl)-P)1 (Man)4 (EtN)1 (P)1. Dolichyl phosphate D-mannose + G00149 <=> Dolichyl phosphate + G00140 (R07129, EC 2.4.1.-). Catalysed by GPI mannosyltransferase 4: NEUTE1DRAFT_63895 (NEUTE1DRAFT63895).
- (GlcN)1 (Ino(acyl)-P)1 (Man)4 (EtN)1 (P)1 <=> (GlcN)1 (Ino(acyl)-P)1 (Man)4 (EtN)2 (P)2. Phosphatidylethanolamine + G00140 <=> 1,2-Diacyl-sn-glycerol + G00141 (R05923, EC 2.7.-.-). Catalysed by GPI ethanolamine phosphate transferase 2/3 subunit F: NEUTE1DRAFT_75912; GPI ethanolamine phosphate transferase 3 subunit O: NEUTE1DRAFT_62553.
- (GlcN)1 (Ino(acyl)-P)1 (Man)4 (EtN)2 (P)2 <=> (GlcN)1 (Ino(acyl)-P)1 (Man)4 (EtN)3 (P)3. Phosphatidylethanolamine + G00141 <=> 1,2-Diacyl-sn-glycerol + G00151 (R05924, EC 2.7.-.-). Catalysed by GPI ethanolamine phosphate transferase 2/3 subunit F: NEUTE1DRAFT_75912; ethanolamine phosphate transferase 2 subunit G: NEUTE1DRAFT_122008.
- Menaquinone <=> Menaquinol. Menaquinone + H+ + NADH <=> Menaquinol + NAD+ (R02964, EC 1.6.5.2). Catalysed by NAD(P)H dehydrogenase (quinone): NEUTE1DRAFT_119169 (NEUTE1DRAFT119169).
- 4-Hydroxybenzoate <=> Benzoate. Benzoate + [Reduced NADPH---hemoprotein reductase] + Oxygen <=> 4-Hydroxybenzoate + [Oxidized NADPH---hemoprotein reductase] + H2O (R01295, EC 1.14.14.92). Catalysed by benzoate 4-monooxygenase: NEUTE1DRAFT_98143 (NEUTE1DRAFT98143).
- 2-Polyprenyl-6-methoxyphenol <=> 2-Polyprenyl-6-methoxy-1,4-benzoquinone. 2-Polyprenyl-6-methoxyphenol + Oxygen <=> 2-Polyprenyl-6-methoxy-1,4-benzoquinone + H2O (R08773, EC 1.14.13.-). Catalysed by 4-hydroxy-3-polyprenylbenzoate 5-hydroxylase / 2-methoxy-6-polyprenylphenol 4-hydroxylase: NEUTE1DRAFT_92167.
- 2-Polyprenyl-6-methoxy-1,4-benzoquinone <=> 2-Polyprenyl-3-methyl-6-methoxy-1,4-benzoquinone. 2-Polyprenyl-6-methoxy-1,4-benzoquinone + S-Adenosyl-L-methionine <=> 2-Polyprenyl-3-methyl-6-methoxy-1,4-benzoquinone + S-Adenosyl-L-homocysteine (R08774). Catalysed by 2-methoxy-6-polyprenyl-1,4-benzoquinol methylase: NEUTE1DRAFT_87675.
- 2-Polyprenyl-3-methyl-6-methoxy-1,4-benzoquinone <=> 2-Polyprenyl-3-methyl-5-hydroxy-6-methoxy-1,4-benzoquinone. 2-Polyprenyl-3-methyl-6-methoxy-1,4-benzoquinone + Reduced acceptor + Oxygen <=> 2-Polyprenyl-3-methyl-5-hydroxy-6-methoxy-1,4-benzoquinone + Acceptor + H2O (R08775, EC 1.14.13.-). Catalysed by 3-demethoxyubiquinol 3-hydroxylase: NEUTE1DRAFT_87974.
- L-Homocysteine <=> L-Methionine. S-Methyl-L-methionine + L-Homocysteine <=> 2 L-Methionine (R11063, EC 2.1.1.10). Catalysed by homocysteine S-methyltransferase: NEUTE1DRAFT_89911 (NEUTE1DRAFT89911).
- Sucrose <=> D-Glucose + D-Fructose. Sucrose + H2O <=> D-Fructose + D-Glucose (R00801, EC 3.2.1.10, 3.2.1.20). Catalysed by oligo-1,6-glucosidase: NEUTE1DRAFT_38613; alpha-glucosidase: NEUTE1DRAFT_129372 (NEUTE1DRAFT129372), NEUTE1DRAFT_139259 (NEUTE1DRAFT139259), NEUTE1DRAFT_77521 (NEUTE1DRAFT77521), NEUTE1DRAFT_92039 (NEUTE1DRAFT92039).
- alpha,alpha-Trehalose <=> D-Glucose. alpha,alpha-Trehalose + H2O <=> 2 D-Glucose (R00010, EC 3.2.1.28). Catalysed by alpha,alpha-trehalase: NEUTE1DRAFT_125708 (NEUTE1DRAFT125708), NEUTE1DRAFT_75289 (NEUTE1DRAFT75289).
- UDP-glucose <=> alpha,alpha'-Trehalose 6-phosphate. UDP-glucose + alpha-D-Glucose 6-phosphate <=> UDP + alpha,alpha'-Trehalose 6-phosphate (R02737, EC 2.4.1.15). Catalysed by trehalose 6-phosphate synthase: NEUTE1DRAFT_66778 (NEUTE1DRAFT66778); trehalose 6-phosphate synthase/phosphatase: NEUTE1DRAFT_88527 (NEUTE1DRAFT88527).
- alpha,alpha'-Trehalose 6-phosphate <=> alpha,alpha-Trehalose. alpha,alpha'-Trehalose 6-phosphate + H2O <=> alpha,alpha-Trehalose + Orthophosphate (R02778, EC 3.1.3.12). Catalysed by trehalose 6-phosphate synthase/phosphatase: NEUTE1DRAFT_88527.
- Cellulose <=> Cellobiose. Cellulose + H2O <=> Cellulose + Cellobiose (R02886, EC 3.2.1.91). Catalysed by cellulose 1,4-beta-cellobiosidase: NEUTE1DRAFT_145583 (NEUTE1DRAFT145583), NEUTE1DRAFT_69765 (NEUTE1DRAFT69765), NEUTE1DRAFT_78015 (NEUTE1DRAFT78015); cellulose 1,4-beta-cellobiosidase: NEUTE1DRAFT_132007 (NEUTE1DRAFT132007), NEUTE1DRAFT_74844 (NEUTE1DRAFT74844), NEUTE1DRAFT_77549 (NEUTE1DRAFT77549).
- Cellobiose <=> D-Glucose. Cellobiose + H2O <=> 2 D-Glucose (R00306, EC 3.2.1.21). Catalysed by beta-glucosidase: NEUTE1DRAFT_146345; beta-glucosidase: NEUTE1DRAFT_119714, NEUTE1DRAFT_120700, NEUTE1DRAFT_149165, NEUTE1DRAFT_68797, NEUTE1DRAFT_82952, NEUTE1DRAFT_88865, NEUTE1DRAFT_98412.
- Cellulose <=> Cellodextrin. Cellulose + H2O <=> Cellulose + Cellodextrin (R11307, EC 3.2.1.4). Catalysed by endoglucanase: NEUTE1DRAFT_114004 (NEUTE1DRAFT114004), NEUTE1DRAFT_72302 (NEUTE1DRAFT72302); cellulase: NEUTE1DRAFT_103914 (NEUTE1DRAFT103914), NEUTE1DRAFT_113301 (NEUTE1DRAFT113301).
- Cellodextrin <=> Cellobiose. Cellodextrin + (n-2) H2O <=> (n-2) D-Glucose + Cellobiose (R02887, EC 3.2.1.21). Catalysed by beta-glucosidase: NEUTE1DRAFT_146345; beta-glucosidase: NEUTE1DRAFT_119714, NEUTE1DRAFT_120700, NEUTE1DRAFT_149165, NEUTE1DRAFT_68797, NEUTE1DRAFT_82952, NEUTE1DRAFT_88865, NEUTE1DRAFT_98412.
- Cellodextrin <=> Cellobiose (R11308, EC 3.2.1.4, 3.2.1.91). Catalysed by endoglucanase: NEUTE1DRAFT_114004, NEUTE1DRAFT_72302; cellulose 1,4-beta-cellobiosidase: NEUTE1DRAFT_145583, NEUTE1DRAFT_69765, NEUTE1DRAFT_78015; cellulase: NEUTE1DRAFT_103914, NEUTE1DRAFT_113301; cellulose 1,4-beta-cellobiosidase: NEUTE1DRAFT_132007, NEUTE1DRAFT_74844, NEUTE1DRAFT_77549.
- UDP-glucose <=> 1,3-beta-D-Glucan. UDP-glucose + 1,3-beta-D-Glucan <=> UDP + 1,3-beta-D-Glucan (R03118, EC 2.4.1.34). Catalysed by 1,3-beta-glucan synthase: NEUTE1DRAFT_123618 (NEUTE1DRAFT123618).
- 1,3-beta-D-Glucan <=> D-Glucose. 1,3-beta-D-Glucan + H2O <=> D-Glucose + 1,3-beta-D-Glucan (R00308, EC 3.2.1.39, 3.2.1.58). Catalysed by glucan endo-1,3-beta-D-glucosidase: NEUTE1DRAFT_116758 (NEUTE1DRAFT116758), NEUTE1DRAFT_136240 (NEUTE1DRAFT136240); glucan 1,3-beta-glucosidase: NEUTE1DRAFT_146727 (NEUTE1DRAFT146727), NEUTE1DRAFT_149191 (NEUTE1DRAFT149191), NEUTE1DRAFT_49844 (NEUTE1DRAFT49844), NEUTE1DRAFT_87296 (NEUTE1DRAFT87296), NEUTE1DRAFT_88044 (NEUTE1DRAFT88044).

Name of this pathway: Metabolic pathways - Neurospora tetrasperma
KEGG pathway nte01100
